NAD metabolism in Helicobacter pylori HLJHP256
Subsystem of AGORA2 Helicobacter pylori HLJHP256, a genome-scale metabolic model of Helicobacter pylori HLJHP256, version 2.01. It holds 15 reactions and 13 genes.
Reactions are grouped by the subsystem they have in other AGORA2 strains.

- L-aspartate + Fumarate => H+ + Iminoaspartate + Succinate in the cytoplasm. L-aspartate oxidase (EC 1.4.3.16), no gene assigned.
- Dihydroxyacetone phosphate + Iminoaspartate => 2 H2O + phosphate + quinolinate(2-) in the cytoplasm. quinolinate synthase (EC 4.1.99.-), encoded by 1214221.3.641.peg.
- 2 H+ + 5-Phospho-alpha-D-ribose 1-diphosphate + quinolinate(2-) => CO2 + Nicotinate D-ribonucleotide + Diphosphate in the cytoplasm. Nicotinate-Nucleotide Diphosphorylase (Carboxylating) (EC 2.4.2.19), encoded by 1214221.3.640.peg.
- ATP + H+ + Nicotinate D-ribonucleotide => Deamino-NAD+ + Diphosphate in the cytoplasm. Nicotinate-Nucleotide Adenylyltransferase (EC 2.7.7.1, 2.7.7.18), encoded by 1214221.3.935_4.peg.
- ATP + Deamino-NAD+ + Ammonium => AMP + H+ + NAD+ + Diphosphate in the cytoplasm. NAD synthase (nh3) (EC 6.3.1.5, 6.3.5.1), encoded by 1214221.3.348.peg.
- Deamino-NAD+ + H2O <=> AMP + 2 H+ + Nicotinate D-ribonucleotide in the cytoplasm. Deamino-NAD+ Nucleotidohydrolase (EC 3.6.1.9), encoded by WP_017282106.1.
- 5,6-Dimethylbenzimidazole + Nicotinate D-ribonucleotide => N1-(5-Phospho-alpha-D-ribosyl)-5,6-dimethylbenzimidazole + H+ + Nicotinate in the cytoplasm. Nicotinate-nucleotide dimethylbenzimidazole phosphoribosyltransferase (EC 2.4.2.21), no gene assigned.
- H+ + Nicotinate + 5-Phospho-alpha-D-ribose 1-diphosphate => Nicotinate D-ribonucleotide + Diphosphate in the cytoplasm. NAPRTase (EC 2.4.2.11), encoded by WP_000559486.1.
- H+ + Nicotinate + alpha-D-Ribose 1-phosphate <=> Nicotinate D-ribonucleoside + phosphate in the cytoplasm. nucleotide phosphatase (EC 2.4.2.1), encoded by B441_RS0105720 or WP_000725399.1 or WP_017281896.1 or WP_017281679.1.
- H2O + NAD+ => AMP + 2 H+ + NMN in the cytoplasm. NAD diphosphatase (EC 3.6.1.22, 3.6.1.9), encoded by WP_017282106.1.
- ATP + H+ + NMN => NAD+ + Diphosphate in the cytoplasm. nicotinamide-nucleotide adenylyltransferase (EC 2.7.7.1, 2.7.7.18), encoded by B441_RS0104855.
- ADP + H+ + NMN => ATP + N-Ribosylnicotinamide in the cytoplasm. NMN phosphatase (EC 3.1.3.2), encoded by B441_RS0101730.
- phosphate + N-Ribosylnicotinamide <=> H+ + Nicotinamide + alpha-D-Ribose 1-phosphate in the cytoplasm. Purine-Nucleoside Phosphorylase (EC 2.4.2.-, 2.4.2.1), encoded by B441_RS0105720 or WP_017281896.1 or WP_000725399.1 or WP_017281679.1.
- ATP + NAD+ => ADP + H+ + NADP+ in the cytoplasm. NAD Kinase (EC 2.7.1.23), encoded by B441_RS0103980.
- dTTP + NAD+ => dTDP + H+ + NADP+ in the cytoplasm. NAD kinase (dTTP) (EC 2.7.1.23), encoded by B441_RS0103980.

Genes: WP_017282106.1, B441_RS0103980, 1214221.3.348.peg, WP_000559486.1, B441_RS0104855, B441_RS0101730, 1214221.3.935_4.peg, 1214221.3.640.peg, B441_RS0105720, WP_000725399.1, WP_017281896.1, WP_017281679.1, 1214221.3.641.peg